Reactions with no subsystem in an organism or community that the file does not name (part 30 of 174)
Subsystem of irreversible_cochliobolus_maize_leaf_community (niazchebuet/mazie_CH), a genome-scale metabolic model of an organism or community that the file does not name. It holds 3767 reactions and 3447 genes.

806. MR00001[d]
   Acyl-[Acyl-Carrier Protein] + 1-Acyl-Sn-Glycerol 3-Phosphate -> Acp + L-Phosphatidate  (d)
   Genes: GRMZM5G814035 or GRMZM2G125083 or GRMZM5G814035 or GRMZM2G123987 or GRMZM5G814035 or GRMZM2G517332 or GRMZM5G814035 or GRMZM2G075295 or GRMZM5G814035 or GRMZM2G166176 or GRMZM5G814035 or GRMZM2G177150 or GRMZM5G814035 or GRMZM2G002135 or GRMZM5G814035 or GRMZM2G165681 or GRMZM5G814035 or GRMZM2G048561 or GRMZM5G814035 or GRMZM2G059637 or GRMZM5G814035 or GRMZM2G014981 or GRMZM5G814035 or GRMZM2G033926 or GRMZM5G814035 or GRMZM2G116243 or GRMZM5G814035 or GRMZM2G020320 or GRMZM5G814035 or GRMZM2G481755 or GRMZM5G814035 or GRMZM5G878139 or GRMZM5G814035 or GRMZM2G072298 or GRMZM5G814035 or GRMZM2G033767 or GRMZM5G814035 or umc2266 or GRMZM5G814035 or GRMZM2G135027 or GRMZM5G814035 or GRMZM2G065203 or GRMZM5G814035 or GRMZM2G079109 or GRMZM5G814035 or pls1 or GRMZM5G814035 or GRMZM2G070304 or GRMZM5G814035 or GRMZM2G156729 or GRMZM2G125083 or GRMZM2G123987 or GRMZM2G125083 or GRMZM2G517332 or GRMZM2G125083 or GRMZM2G075295 or GRMZM2G125083 or GRMZM2G166176 or GRMZM2G125083 or GRMZM2G177150 or GRMZM2G125083 or GRMZM2G002135 or GRMZM2G125083 or GRMZM2G165681 or GRMZM2G125083 or GRMZM2G048561 or GRMZM2G125083 or GRMZM2G059637 or GRMZM2G125083 or GRMZM2G014981 or GRMZM2G125083 or GRMZM2G033926 or GRMZM2G125083 or GRMZM2G116243 or GRMZM2G125083 or GRMZM2G020320 or GRMZM2G125083 or GRMZM2G481755 or GRMZM2G125083 or GRMZM5G878139 or GRMZM2G125083 or GRMZM2G072298 or GRMZM2G125083 or GRMZM2G033767 or GRMZM2G125083 or umc2266 or GRMZM2G125083 or GRMZM2G135027 or GRMZM2G125083 or GRMZM2G065203 or GRMZM2G125083 or GRMZM2G079109 or GRMZM2G125083 or pls1 or GRMZM2G125083 or GRMZM2G070304 or GRMZM2G125083 or GRMZM2G156729 or GRMZM2G123987 or GRMZM2G517332 or GRMZM2G123987 or GRMZM2G075295 or GRMZM2G123987 or GRMZM2G166176 or GRMZM2G123987 or GRMZM2G177150 or GRMZM2G123987 or GRMZM2G002135 or GRMZM2G123987 or GRMZM2G165681 or GRMZM2G123987 or GRMZM2G048561 or GRMZM2G123987 or GRMZM2G059637 or GRMZM2G123987 or GRMZM2G014981 or GRMZM2G123987 or GRMZM2G033926 or GRMZM2G123987 or GRMZM2G116243 or GRMZM2G123987 or GRMZM2G020320 or GRMZM2G123987 or GRMZM2G481755 or GRMZM2G123987 or GRMZM5G878139 or GRMZM2G123987 or GRMZM2G072298 or GRMZM2G123987 or GRMZM2G033767 or GRMZM2G123987 or umc2266 or GRMZM2G123987 or GRMZM2G135027 or GRMZM2G123987 or GRMZM2G065203 or GRMZM2G123987 or GRMZM2G079109 or GRMZM2G123987 or pls1 or GRMZM2G123987 or GRMZM2G070304 or GRMZM2G123987 or GRMZM2G156729 or GRMZM2G517332 or GRMZM2G075295 or GRMZM2G517332 or GRMZM2G166176 or GRMZM2G517332 or GRMZM2G177150 or GRMZM2G517332 or GRMZM2G002135 or GRMZM2G517332 or GRMZM2G165681 or GRMZM2G517332 or GRMZM2G048561 or GRMZM2G517332 or GRMZM2G059637 or GRMZM2G517332 or GRMZM2G014981 or GRMZM2G517332 or GRMZM2G033926 or GRMZM2G517332 or GRMZM2G116243 or GRMZM2G517332 or GRMZM2G020320 or GRMZM2G517332 or GRMZM2G481755 or GRMZM2G517332 or GRMZM5G878139 or GRMZM2G517332 or GRMZM2G072298 or GRMZM2G517332 or GRMZM2G033767 or GRMZM2G517332 or umc2266 or GRMZM2G517332 or GRMZM2G135027 or GRMZM2G517332 or GRMZM2G065203 or GRMZM2G517332 or GRMZM2G079109 or GRMZM2G517332 or pls1 or GRMZM2G517332 or GRMZM2G070304 or GRMZM2G517332 or GRMZM2G156729 or GRMZM2G075295 or GRMZM2G166176 or GRMZM2G075295 or GRMZM2G177150 or GRMZM2G075295 or GRMZM2G002135 or GRMZM2G075295 or GRMZM2G165681 or GRMZM2G075295 or GRMZM2G048561 or GRMZM2G075295 or GRMZM2G059637 or GRMZM2G075295 or GRMZM2G014981 or GRMZM2G075295 or GRMZM2G033926 or GRMZM2G075295 or GRMZM2G116243 or GRMZM2G075295 or GRMZM2G020320 or GRMZM2G075295 or GRMZM2G481755 or GRMZM2G075295 or GRMZM5G878139 or GRMZM2G075295 or GRMZM2G072298 or GRMZM2G075295 or GRMZM2G033767 or GRMZM2G075295 or umc2266 or GRMZM2G075295 or GRMZM2G135027 or GRMZM2G075295 or GRMZM2G065203 or GRMZM2G075295 or GRMZM2G079109 or GRMZM2G075295 or pls1 or GRMZM2G075295 or GRMZM2G070304 or GRMZM2G075295 or GRMZM2G156729 or GRMZM2G166176 or GRMZM2G177150 or GRMZM2G166176 or GRMZM2G002135 or GRMZM2G166176 or GRMZM2G165681 or GRMZM2G166176 or GRMZM2G048561 or GRMZM2G166176 or GRMZM2G059637 or GRMZM2G166176 or GRMZM2G014981 or GRMZM2G166176 or GRMZM2G033926 or GRMZM2G166176 or GRMZM2G116243 or GRMZM2G166176 or GRMZM2G020320 or GRMZM2G166176 or GRMZM2G481755 or GRMZM2G166176 or GRMZM5G878139 or GRMZM2G166176 or GRMZM2G072298 or GRMZM2G166176 or GRMZM2G033767 or GRMZM2G166176 or umc2266 or GRMZM2G166176 or GRMZM2G135027 or GRMZM2G166176 or GRMZM2G065203 or GRMZM2G166176 or GRMZM2G079109 or GRMZM2G166176 or pls1 or GRMZM2G166176 or GRMZM2G070304 or GRMZM2G166176 or GRMZM2G156729 or GRMZM2G177150 or GRMZM2G002135 or GRMZM2G177150 or GRMZM2G165681 or GRMZM2G177150 or GRMZM2G048561 or GRMZM2G177150 or GRMZM2G059637 or GRMZM2G177150 or GRMZM2G014981 or GRMZM2G177150 or GRMZM2G033926 or GRMZM2G177150 or GRMZM2G116243 or GRMZM2G177150 or GRMZM2G020320 or GRMZM2G177150 or GRMZM2G481755 or GRMZM2G177150 or GRMZM5G878139 or GRMZM2G177150 or GRMZM2G072298 or GRMZM2G177150 or GRMZM2G033767 or GRMZM2G177150 or umc2266 or GRMZM2G177150 or GRMZM2G135027 or GRMZM2G177150 or GRMZM2G065203 or GRMZM2G177150 or GRMZM2G079109 or GRMZM2G177150 or pls1 or GRMZM2G177150 or GRMZM2G070304 or GRMZM2G177150 or GRMZM2G156729 or GRMZM2G002135 or GRMZM2G165681 or GRMZM2G002135 or GRMZM2G048561 or GRMZM2G002135 or GRMZM2G059637 or GRMZM2G002135 or GRMZM2G014981 or GRMZM2G002135 or GRMZM2G033926 or GRMZM2G002135 or GRMZM2G116243 or GRMZM2G002135 or GRMZM2G020320 or GRMZM2G002135 or GRMZM2G481755 or GRMZM2G002135 or GRMZM5G878139 or GRMZM2G002135 or GRMZM2G072298 or GRMZM2G002135 or GRMZM2G033767 or GRMZM2G002135 or umc2266 or GRMZM2G002135 or GRMZM2G135027 or GRMZM2G002135 or GRMZM2G065203 or GRMZM2G002135 or GRMZM2G079109 or GRMZM2G002135 or pls1 or GRMZM2G002135 or GRMZM2G070304 or GRMZM2G002135 or GRMZM2G156729 or GRMZM2G165681 or GRMZM2G048561 or GRMZM2G165681 or GRMZM2G059637 or GRMZM2G165681 or GRMZM2G014981 or GRMZM2G165681 or GRMZM2G033926 or GRMZM2G165681 or GRMZM2G116243 or GRMZM2G165681 or GRMZM2G020320 or GRMZM2G165681 or GRMZM2G481755 or GRMZM2G165681 or GRMZM5G878139 or GRMZM2G165681 or GRMZM2G072298 or GRMZM2G165681 or GRMZM2G033767 or GRMZM2G165681 or umc2266 or GRMZM2G165681 or GRMZM2G135027 or GRMZM2G165681 or GRMZM2G065203 or GRMZM2G165681 or GRMZM2G079109 or GRMZM2G165681 or pls1 or GRMZM2G165681 or GRMZM2G070304 or GRMZM2G165681 or GRMZM2G156729 or GRMZM2G048561 or GRMZM2G059637 or GRMZM2G048561 or GRMZM2G014981 or GRMZM2G048561 or GRMZM2G033926 or GRMZM2G048561 or GRMZM2G116243 or GRMZM2G048561 or GRMZM2G020320 or GRMZM2G048561 or GRMZM2G481755 or GRMZM2G048561 or GRMZM5G878139 or GRMZM2G048561 or GRMZM2G072298 or GRMZM2G048561 or GRMZM2G033767 or GRMZM2G048561 or umc2266 or GRMZM2G048561 or GRMZM2G135027 or GRMZM2G048561 or GRMZM2G065203 or GRMZM2G048561 or GRMZM2G079109 or GRMZM2G048561 or pls1 or GRMZM2G048561 or GRMZM2G070304 or GRMZM2G048561 or GRMZM2G156729 or GRMZM2G059637 or GRMZM2G014981 or GRMZM2G059637 or GRMZM2G033926 or GRMZM2G059637 or GRMZM2G116243 or GRMZM2G059637 or GRMZM2G020320 or GRMZM2G059637 or GRMZM2G481755 or GRMZM2G059637 or GRMZM5G878139 or GRMZM2G059637 or GRMZM2G072298 or GRMZM2G059637 or GRMZM2G033767 or GRMZM2G059637 or umc2266 or GRMZM2G059637 or GRMZM2G135027 or GRMZM2G059637 or GRMZM2G065203 or GRMZM2G059637 or GRMZM2G079109 or GRMZM2G059637 or pls1 or GRMZM2G059637 or GRMZM2G070304 or GRMZM2G059637 or GRMZM2G156729 or GRMZM2G014981 or GRMZM2G033926 or GRMZM2G014981 or GRMZM2G116243 or GRMZM2G014981 or GRMZM2G020320 or GRMZM2G014981 or GRMZM2G481755 or GRMZM2G014981 or GRMZM5G878139 or GRMZM2G014981 or GRMZM2G072298 or GRMZM2G014981 or GRMZM2G033767 or GRMZM2G014981 or umc2266 or GRMZM2G014981 or GRMZM2G135027 or GRMZM2G014981 or GRMZM2G065203 or GRMZM2G014981 or GRMZM2G079109 or GRMZM2G014981 or pls1 or GRMZM2G014981 or GRMZM2G070304 or GRMZM2G014981 or GRMZM2G156729 or GRMZM2G033926 or GRMZM2G116243 or GRMZM2G033926 or GRMZM2G020320 or GRMZM2G033926 or GRMZM2G481755 or GRMZM2G033926 or GRMZM5G878139 or GRMZM2G033926 or GRMZM2G072298 or GRMZM2G033926 or GRMZM2G033767 or GRMZM2G033926 or umc2266 or GRMZM2G033926 or GRMZM2G135027 or GRMZM2G033926 or GRMZM2G065203 or GRMZM2G033926 or GRMZM2G079109 or GRMZM2G033926 or pls1 or GRMZM2G033926 or GRMZM2G070304 or GRMZM2G033926 or GRMZM2G156729 or GRMZM2G116243 or GRMZM2G020320 or GRMZM2G116243 or GRMZM2G481755 or GRMZM2G116243 or GRMZM5G878139 or GRMZM2G116243 or GRMZM2G072298 or GRMZM2G116243 or GRMZM2G033767 or GRMZM2G116243 or umc2266 or GRMZM2G116243 or GRMZM2G135027 or GRMZM2G116243 or GRMZM2G065203 or GRMZM2G116243 or GRMZM2G079109 or GRMZM2G116243 or pls1 or GRMZM2G116243 or GRMZM2G070304 or GRMZM2G116243 or GRMZM2G156729 or GRMZM2G020320 or GRMZM2G481755 or GRMZM2G020320 or GRMZM5G878139 or GRMZM2G020320 or GRMZM2G072298 or GRMZM2G020320 or GRMZM2G033767 or GRMZM2G020320 or umc2266 or GRMZM2G020320 or GRMZM2G135027 or GRMZM2G020320 or GRMZM2G065203 or GRMZM2G020320 or GRMZM2G079109 or GRMZM2G020320 or pls1 or GRMZM2G020320 or GRMZM2G070304 or GRMZM2G020320 or GRMZM2G156729 or GRMZM2G481755 or GRMZM5G878139 or GRMZM2G481755 or GRMZM2G072298 or GRMZM2G481755 or GRMZM2G033767 or GRMZM2G481755 or umc2266 or GRMZM2G481755 or GRMZM2G135027 or GRMZM2G481755 or GRMZM2G065203 or GRMZM2G481755 or GRMZM2G079109 or GRMZM2G481755 or pls1 or GRMZM2G481755 or GRMZM2G070304 or GRMZM2G481755 or GRMZM2G156729 or GRMZM5G878139 or GRMZM2G072298 or GRMZM5G878139 or GRMZM2G033767 or GRMZM5G878139 or umc2266 or GRMZM5G878139 or GRMZM2G135027 or GRMZM5G878139 or GRMZM2G065203 or GRMZM5G878139 or GRMZM2G079109 or GRMZM5G878139 or pls1 or GRMZM5G878139 or GRMZM2G070304 or GRMZM5G878139 or GRMZM2G156729 or GRMZM2G072298 or GRMZM2G033767 or GRMZM2G072298 or umc2266 or GRMZM2G072298 or GRMZM2G135027 or GRMZM2G072298 or GRMZM2G065203 or GRMZM2G072298 or GRMZM2G079109 or GRMZM2G072298 or pls1 or GRMZM2G072298 or GRMZM2G070304 or GRMZM2G072298 or GRMZM2G156729 or GRMZM2G033767 or umc2266 or GRMZM2G033767 or GRMZM2G135027 or GRMZM2G033767 or GRMZM2G065203 or GRMZM2G033767 or GRMZM2G079109 or GRMZM2G033767 or pls1 or GRMZM2G033767 or GRMZM2G070304 or GRMZM2G033767 or GRMZM2G156729 or umc2266 or GRMZM2G135027 or umc2266 or GRMZM2G065203 or umc2266 or GRMZM2G079109 or umc2266 or pls1 or umc2266 or GRMZM2G070304 or umc2266 or GRMZM2G156729 or GRMZM2G135027 or GRMZM2G065203 or GRMZM2G135027 or GRMZM2G079109 or GRMZM2G135027 or pls1 or GRMZM2G135027 or GRMZM2G070304 or GRMZM2G135027 or GRMZM2G156729 or GRMZM2G065203 or GRMZM2G079109 or GRMZM2G065203 or pls1 or GRMZM2G065203 or GRMZM2G070304 or GRMZM2G065203 or GRMZM2G156729 or GRMZM2G079109 or pls1 or GRMZM2G079109 or GRMZM2G070304 or GRMZM2G079109 or GRMZM2G156729 or pls1 or GRMZM2G070304 or pls1 or GRMZM2G156729 or GRMZM2G070304 or GRMZM2G156729

807. (fwd) (MR00015[d]_FWD)
   S-Adenosyl-L-Methionine + Protein-C-Terminal-S-Etc-Cysteine -> Adenosyl-Homo-Cys + Protein-C-Terminal-S-Farnesyl-L-Cysteine  (d)
   Genes: GRMZM2G004320

808. (fwd) (MR00016[d]_FWD)
   Rubosco-Lysine + S-Adenosyl-L-Methionine -> Rubisco-N6-Methyl-L-Lysine + Adenosyl-Homo-Cys  (d)
   Genes: GRMZM2G418752 or GRMZM2G077258

809. (fwd) (MR00017[d]_FWD)
   tRNA + S-Adenosyl-L-Methionine -> tRNA Containing 5-Methylaminomethyl-2-Thiouridylate + Adenosyl-Homo-Cys  (d)
   Genes: GRMZM2G136283 or GRMZM2G119933

810. (fwd) (MR00020[d]_FWD)
   Protein-L-Beta-Isoaspartates + S-Adenosyl-L-Methionine -> Protein-L-Beta-Isospartate-Methyl-Esters + Adenosyl-Homo-Cys  (d)
   Genes: GRMZM2G431021 or GRMZM2G423027 or GRMZM2G431021 or GRMZM2G100315 or GRMZM2G423027 or GRMZM2G100315

811. (fwd) (MR00114[d]_FWD)
   All-Amines + S-Adenosyl-L-Methionine -> A-Methylated-Amine + Adenosyl-Homo-Cys  (d)
   Genes: ss1 or GRMZM2G140179 or ss1 or GRMZM2G043980 or ss1 or GRMZM2G092497 or ss1 or GRMZM2G113400 or ss1 or GRMZM2G000124 or ss1 or GRMZM2G340447 or ss1 or GRMZM2G111224 or ss1 or GRMZM2G434696 or ss1 or GRMZM2G113640 or ss1 or GRMZM2G099630 or ss1 or GRMZM2G149865 or ss1 or GRMZM2G454789 or ss1 or GRMZM2G158170 or ss1 or GRMZM2G137366 or ss1 or GRMZM2G180458 or ss1 or GRMZM2G145008 or ss1 or GRMZM2G524711 or ss1 or GRMZM2G074208 or ss1 or GRMZM5G846399 or ss1 or GRMZM2G116526 or ss1 or GRMZM2G016546 or GRMZM2G140179 or GRMZM2G043980 or GRMZM2G140179 or GRMZM2G092497 or GRMZM2G140179 or GRMZM2G113400 or GRMZM2G140179 or GRMZM2G000124 or GRMZM2G140179 or GRMZM2G340447 or GRMZM2G140179 or GRMZM2G111224 or GRMZM2G140179 or GRMZM2G434696 or GRMZM2G140179 or GRMZM2G113640 or GRMZM2G140179 or GRMZM2G099630 or GRMZM2G140179 or GRMZM2G149865 or GRMZM2G140179 or GRMZM2G454789 or GRMZM2G140179 or GRMZM2G158170 or GRMZM2G140179 or GRMZM2G137366 or GRMZM2G140179 or GRMZM2G180458 or GRMZM2G140179 or GRMZM2G145008 or GRMZM2G140179 or GRMZM2G524711 or GRMZM2G140179 or GRMZM2G074208 or GRMZM2G140179 or GRMZM5G846399 or GRMZM2G140179 or GRMZM2G116526 or GRMZM2G140179 or GRMZM2G016546 or GRMZM2G043980 or GRMZM2G092497 or GRMZM2G043980 or GRMZM2G113400 or GRMZM2G043980 or GRMZM2G000124 or GRMZM2G043980 or GRMZM2G340447 or GRMZM2G043980 or GRMZM2G111224 or GRMZM2G043980 or GRMZM2G434696 or GRMZM2G043980 or GRMZM2G113640 or GRMZM2G043980 or GRMZM2G099630 or GRMZM2G043980 or GRMZM2G149865 or GRMZM2G043980 or GRMZM2G454789 or GRMZM2G043980 or GRMZM2G158170 or GRMZM2G043980 or GRMZM2G137366 or GRMZM2G043980 or GRMZM2G180458 or GRMZM2G043980 or GRMZM2G145008 or GRMZM2G043980 or GRMZM2G524711 or GRMZM2G043980 or GRMZM2G074208 or GRMZM2G043980 or GRMZM5G846399 or GRMZM2G043980 or GRMZM2G116526 or GRMZM2G043980 or GRMZM2G016546 or GRMZM2G092497 or GRMZM2G113400 or GRMZM2G092497 or GRMZM2G000124 or GRMZM2G092497 or GRMZM2G340447 or GRMZM2G092497 or GRMZM2G111224 or GRMZM2G092497 or GRMZM2G434696 or GRMZM2G092497 or GRMZM2G113640 or GRMZM2G092497 or GRMZM2G099630 or GRMZM2G092497 or GRMZM2G149865 or GRMZM2G092497 or GRMZM2G454789 or GRMZM2G092497 or GRMZM2G158170 or GRMZM2G092497 or GRMZM2G137366 or GRMZM2G092497 or GRMZM2G180458 or GRMZM2G092497 or GRMZM2G145008 or GRMZM2G092497 or GRMZM2G524711 or GRMZM2G092497 or GRMZM2G074208 or GRMZM2G092497 or GRMZM5G846399 or GRMZM2G092497 or GRMZM2G116526 or GRMZM2G092497 or GRMZM2G016546 or GRMZM2G113400 or GRMZM2G000124 or GRMZM2G113400 or GRMZM2G340447 or GRMZM2G113400 or GRMZM2G111224 or GRMZM2G113400 or GRMZM2G434696 or GRMZM2G113400 or GRMZM2G113640 or GRMZM2G113400 or GRMZM2G099630 or GRMZM2G113400 or GRMZM2G149865 or GRMZM2G113400 or GRMZM2G454789 or GRMZM2G113400 or GRMZM2G158170 or GRMZM2G113400 or GRMZM2G137366 or GRMZM2G113400 or GRMZM2G180458 or GRMZM2G113400 or GRMZM2G145008 or GRMZM2G113400 or GRMZM2G524711 or GRMZM2G113400 or GRMZM2G074208 or GRMZM2G113400 or GRMZM5G846399 or GRMZM2G113400 or GRMZM2G116526 or GRMZM2G113400 or GRMZM2G016546 or GRMZM2G000124 or GRMZM2G340447 or GRMZM2G000124 or GRMZM2G111224 or GRMZM2G000124 or GRMZM2G434696 or GRMZM2G000124 or GRMZM2G113640 or GRMZM2G000124 or GRMZM2G099630 or GRMZM2G000124 or GRMZM2G149865 or GRMZM2G000124 or GRMZM2G454789 or GRMZM2G000124 or GRMZM2G158170 or GRMZM2G000124 or GRMZM2G137366 or GRMZM2G000124 or GRMZM2G180458 or GRMZM2G000124 or GRMZM2G145008 or GRMZM2G000124 or GRMZM2G524711 or GRMZM2G000124 or GRMZM2G074208 or GRMZM2G000124 or GRMZM5G846399 or GRMZM2G000124 or GRMZM2G116526 or GRMZM2G000124 or GRMZM2G016546 or GRMZM2G340447 or GRMZM2G111224 or GRMZM2G340447 or GRMZM2G434696 or GRMZM2G340447 or GRMZM2G113640 or GRMZM2G340447 or GRMZM2G099630 or GRMZM2G340447 or GRMZM2G149865 or GRMZM2G340447 or GRMZM2G454789 or GRMZM2G340447 or GRMZM2G158170 or GRMZM2G340447 or GRMZM2G137366 or GRMZM2G340447 or GRMZM2G180458 or GRMZM2G340447 or GRMZM2G145008 or GRMZM2G340447 or GRMZM2G524711 or GRMZM2G340447 or GRMZM2G074208 or GRMZM2G340447 or GRMZM5G846399 or GRMZM2G340447 or GRMZM2G116526 or GRMZM2G340447 or GRMZM2G016546 or GRMZM2G111224 or GRMZM2G434696 or GRMZM2G111224 or GRMZM2G113640 or GRMZM2G111224 or GRMZM2G099630 or GRMZM2G111224 or GRMZM2G149865 or GRMZM2G111224 or GRMZM2G454789 or GRMZM2G111224 or GRMZM2G158170 or GRMZM2G111224 or GRMZM2G137366 or GRMZM2G111224 or GRMZM2G180458 or GRMZM2G111224 or GRMZM2G145008 or GRMZM2G111224 or GRMZM2G524711 or GRMZM2G111224 or GRMZM2G074208 or GRMZM2G111224 or GRMZM5G846399 or GRMZM2G111224 or GRMZM2G116526 or GRMZM2G111224 or GRMZM2G016546 or GRMZM2G434696 or GRMZM2G113640 or GRMZM2G434696 or GRMZM2G099630 or GRMZM2G434696 or GRMZM2G149865 or GRMZM2G434696 or GRMZM2G454789 or GRMZM2G434696 or GRMZM2G158170 or GRMZM2G434696 or GRMZM2G137366 or GRMZM2G434696 or GRMZM2G180458 or GRMZM2G434696 or GRMZM2G145008 or GRMZM2G434696 or GRMZM2G524711 or GRMZM2G434696 or GRMZM2G074208 or GRMZM2G434696 or GRMZM5G846399 or GRMZM2G434696 or GRMZM2G116526 or GRMZM2G434696 or GRMZM2G016546 or GRMZM2G113640 or GRMZM2G099630 or GRMZM2G113640 or GRMZM2G149865 or GRMZM2G113640 or GRMZM2G454789 or GRMZM2G113640 or GRMZM2G158170 or GRMZM2G113640 or GRMZM2G137366 or GRMZM2G113640 or GRMZM2G180458 or GRMZM2G113640 or GRMZM2G145008 or GRMZM2G113640 or GRMZM2G524711 or GRMZM2G113640 or GRMZM2G074208 or GRMZM2G113640 or GRMZM5G846399 or GRMZM2G113640 or GRMZM2G116526 or GRMZM2G113640 or GRMZM2G016546 or GRMZM2G099630 or GRMZM2G149865 or GRMZM2G099630 or GRMZM2G454789 or GRMZM2G099630 or GRMZM2G158170 or GRMZM2G099630 or GRMZM2G137366 or GRMZM2G099630 or GRMZM2G180458 or GRMZM2G099630 or GRMZM2G145008 or GRMZM2G099630 or GRMZM2G524711 or GRMZM2G099630 or GRMZM2G074208 or GRMZM2G099630 or GRMZM5G846399 or GRMZM2G099630 or GRMZM2G116526 or GRMZM2G099630 or GRMZM2G016546 or GRMZM2G149865 or GRMZM2G454789 or GRMZM2G149865 or GRMZM2G158170 or GRMZM2G149865 or GRMZM2G137366 or GRMZM2G149865 or GRMZM2G180458 or GRMZM2G149865 or GRMZM2G145008 or GRMZM2G149865 or GRMZM2G524711 or GRMZM2G149865 or GRMZM2G074208 or GRMZM2G149865 or GRMZM5G846399 or GRMZM2G149865 or GRMZM2G116526 or GRMZM2G149865 or GRMZM2G016546 or GRMZM2G454789 or GRMZM2G158170 or GRMZM2G454789 or GRMZM2G137366 or GRMZM2G454789 or GRMZM2G180458 or GRMZM2G454789 or GRMZM2G145008 or GRMZM2G454789 or GRMZM2G524711 or GRMZM2G454789 or GRMZM2G074208 or GRMZM2G454789 or GRMZM5G846399 or GRMZM2G454789 or GRMZM2G116526 or GRMZM2G454789 or GRMZM2G016546 or GRMZM2G158170 or GRMZM2G137366 or GRMZM2G158170 or GRMZM2G180458 or GRMZM2G158170 or GRMZM2G145008 or GRMZM2G158170 or GRMZM2G524711 or GRMZM2G158170 or GRMZM2G074208 or GRMZM2G158170 or GRMZM5G846399 or GRMZM2G158170 or GRMZM2G116526 or GRMZM2G158170 or GRMZM2G016546 or GRMZM2G137366 or GRMZM2G180458 or GRMZM2G137366 or GRMZM2G145008 or GRMZM2G137366 or GRMZM2G524711 or GRMZM2G137366 or GRMZM2G074208 or GRMZM2G137366 or GRMZM5G846399 or GRMZM2G137366 or GRMZM2G116526 or GRMZM2G137366 or GRMZM2G016546 or GRMZM2G180458 or GRMZM2G145008 or GRMZM2G180458 or GRMZM2G524711 or GRMZM2G180458 or GRMZM2G074208 or GRMZM2G180458 or GRMZM5G846399 or GRMZM2G180458 or GRMZM2G116526 or GRMZM2G180458 or GRMZM2G016546 or GRMZM2G145008 or GRMZM2G524711 or GRMZM2G145008 or GRMZM2G074208 or GRMZM2G145008 or GRMZM5G846399 or GRMZM2G145008 or GRMZM2G116526 or GRMZM2G145008 or GRMZM2G016546 or GRMZM2G524711 or GRMZM2G074208 or GRMZM2G524711 or GRMZM5G846399 or GRMZM2G524711 or GRMZM2G116526 or GRMZM2G524711 or GRMZM2G016546 or GRMZM2G074208 or GRMZM5G846399 or GRMZM2G074208 or GRMZM2G116526 or GRMZM2G074208 or GRMZM2G016546 or GRMZM5G846399 or GRMZM2G116526 or GRMZM5G846399 or GRMZM2G016546 or GRMZM2G116526 or GRMZM2G016546

812. (fwd) (MR00134[d]_FWD)
   2-Octaprenyl-3-Methyl-5-Hydroxy-6-Methoxy-1,4-Benzoquinone + S-Adenosyl-L-Methionine -> Ubiquinol + Adenosyl-Homo-Cys + H+  (d)
   Genes: GRMZM2G028552 or GRMZM2G076169 or GRMZM2G028552 or GRMZM2G052418 or GRMZM2G076169 or GRMZM2G052418

813. (fwd) (MR00256[d]_FWD)
   Ribonuc-Tri-P-Reductases-Inactive + S-Adenosyl-L-Methionine -> Ribonuc-Tri-P-Reductases-Active + 5'-Deoxyadenosine + L-Methionine  (d)
   Genes: GRMZM2G143253

814. (fwd) (MR00349[d]_FWD)
   Farnesoic Acid + S-Adenosyl-L-Methionine -> Methyl Farnesoate + Adenosyl-Homo-Cys  (d)
   Genes: GRMZM2G168299

815. (fwd) (MR00355[d]_FWD)
   34-Dihydroxy-5-Polyprenylbenzoates + S-Adenosyl-L-Methionine -> 3-Methoxy-4-Hydroxy-5-Polyprenylbenzoate + Adenosyl-Homo-Cys + H+  (d)
   Genes: GRMZM2G028552 or GRMZM2G076169 or GRMZM2G028552 or GRMZM2G052418 or GRMZM2G076169 or GRMZM2G052418

816. (fwd) (MR00356[d]_FWD)
   Demethylated-Ubiquinols + S-Adenosyl-L-Methionine -> Adenosyl-Homo-Cys + H+ + Ubiquinol  (d)
   Genes: GRMZM2G028552 or GRMZM2G076169 or GRMZM2G028552 or GRMZM2G052418 or GRMZM2G076169 or GRMZM2G052418

817. (fwd) (MR00615[d]_FWD)
   3-Demethylubiquinol-7 + S-Adenosyl-L-Methionine -> ubiquinol-7 + Adenosyl-Homo-Cys + H+  (d)
   Genes: GRMZM2G028552 or GRMZM2G076169 or GRMZM2G028552 or GRMZM2G052418 or GRMZM2G076169 or GRMZM2G052418

818. (fwd) (MR00630[d]_FWD)
   3,4-Dihydroxy-5-All-Trans-Octaprenylbenzoate + S-Adenosyl-L-Methionine -> 3-Methoxy-4-Hydroxy-5-Octaprenylbenzoate + Adenosyl-Homo-Cys + H+  (d)

819. (fwd) (MR00635[d]_FWD)
   3,4-Dihydroxy-5-All-Trans-Heptaprenylbenzoate + S-Adenosyl-L-Methionine -> 3-Methoxy-4-Hydroxy-5-All-Trans-Heptaprenylbenzoate + Adenosyl-Homo-Cys + H+  (d)

820. (fwd) (MR00733[d]_FWD)
   tRNA-Containing-5-Carbmeaminome-2-Thiou + S-Adenosyl-L-Methionine -> Adenosyl-Homo-Cys + tRNA Containing 5-Methylaminomethyl-2-Thiouridylate  (d)
   Genes: GRMZM2G136283 or GRMZM2G119933

821. (fwd) (MR00848[d]_FWD)
   2-Hexaprenyl-3-Methyl-5-Hydroxy-6-Methox + S-Adenosyl-L-Methionine -> Adenosyl-Homo-Cys + H+ + Ubiquinol  (d)
   Genes: GRMZM2G028552 or GRMZM2G076169 or GRMZM2G028552 or GRMZM2G052418 or GRMZM2G076169 or GRMZM2G052418

822. (fwd) (MR00903[d]_FWD)
   S-Adenosyl-L-Methionine + tRNA -> tRNA-Containing-N1-Methyladenine + Adenosyl-Homo-Cys  (d)
   Genes: GRMZM2G098214

823. (fwd) (MR00904[d]_FWD)
   S-Adenosyl-L-Methionine + tRNA -> tRNA-Containing-N2-Methylguanine + Adenosyl-Homo-Cys  (d)
   Genes: GRMZM5G855860 or GRMZM5G858310 or GRMZM5G855860 or GRMZM2G168959 or GRMZM5G855860 or GRMZM2G109885 or GRMZM5G855860 or GRMZM2G077079 or GRMZM5G858310 or GRMZM2G168959 or GRMZM5G858310 or GRMZM2G109885 or GRMZM5G858310 or GRMZM2G077079 or GRMZM2G168959 or GRMZM2G109885 or GRMZM2G168959 or GRMZM2G077079 or GRMZM2G109885 or GRMZM2G077079

824. (fwd) (MR00905[d]_FWD)
   S-Adenosyl-L-Methionine + tRNA -> tRNAs-With-N7-Methyl-Guanine + Adenosyl-Homo-Cys  (d)
   Genes: GRMZM2G054378 or GRMZM2G003724 or GRMZM2G054378 or GRMZM2G154087 or GRMZM2G054378 or GRMZM2G019597 or GRMZM2G003724 or GRMZM2G154087 or GRMZM2G003724 or GRMZM2G019597 or GRMZM2G154087 or GRMZM2G019597

825. S-Adenosyl-L-methionine tRNA guanine N2-methyltransferase|S-Adenosyl-L-methionine tRNA (guanine-N2-)-methyltransferase (fwd) (R00598[d]_FWD)
   tRNA Guanine + S-Adenosyl-L-Methionine -> tRNA Containing N2-Methylguanine + Adenosyl-Homo-Cys  (d)
   Genes: GRMZM2G077079 or GRMZM2G109885

826. S-Adenosyl-L-methionine mRNA (2'-O-methyladenosine-N6-)-methyltransferase (fwd) (R03788[d]_FWD)
   M7G(5')Pppam + S-Adenosyl-L-Methionine -> M7G(5')Pppm6Am (Mrna Containing An N6,2'-O-Dimethyladenosine Cap) + Adenosyl-Homo-Cys  (d)
   Genes: GRMZM2G116563

827. S-Adenosyl-L-methionine mRNA (guanine-N7-)-methyltransferase (fwd) (R03805[d]_FWD)
   G(5')Pppr-RNA + S-Adenosyl-L-Methionine + H+ -> M7G(5')Pppr-RNA + Adenosyl-Homo-Cys  (d)
   Genes: GRMZM2G042398